Vitamins and Cofactor Biosynthesis in an organism or community that the file does not name
Subsystem of SRR9205843.asm1 (Gibbons-Lab/2021_microbiome_course_data), a genome-scale metabolic model of an organism or community that the file does not name. It holds 5 reactions and 3 genes.
The model file names no subsystems; reactions are grouped by the subsystem or pathway that their identifiers have in BiGG, VMH, KEGG or MetaCyc, so a group may be only a fragment of its pathway.

reaction | equation | compartment | EC | gene rule | PMID
HMPK2: Hydroxymethylpyrimidine kinase (CTP) | 4-Amino-5-hydroxymethyl-2-methylpyrimidine + CTP → 4-Amino-2-methyl-5-phosphomethylpyrimidine + CDP + H+ | cytosol | - | k141_114_149 | -
HMPK3: Hydroxymethylpyrimidine kinase (UTP) | 4-Amino-5-hydroxymethyl-2-methylpyrimidine + UTP → 4-Amino-2-methyl-5-phosphomethylpyrimidine + H+ + UDP | cytosol | - | k141_114_149 | -
HMPK4: Hydroxymethylpyrimidine kinase (GTP) | 4-Amino-5-hydroxymethyl-2-methylpyrimidine + GTP → 4-Amino-2-methyl-5-phosphomethylpyrimidine + GDP + H+ | cytosol | - | k141_114_149 | -
MTHFR: 5,10-methylenetetrahydrofolate reductase (FADH2) | FADH2 + H+ + 5,10-Methylenetetrahydrofolate → 5-Methyltetrahydrofolate + FAD | cytosol | 1.7.99.5 | k141_119_5 | -
PPNCL: Phosphopantothenate-cysteine ligase | D-4'-Phosphopantothenate + CTP + L-Cysteine → N-((R)-4-Phosphopantothenoyl)-L-cysteine + CDP + H+ + Phosphate | cytosol | 6.3.2.5 | k141_81_6 | -

Genes: k141_114_149, k141_119_5, k141_81_6